One subsystem of AGORA2 Klebsiella pneumoniae subsp pneumoniae KPNIH2, a genome-scale metabolic model of Klebsiella pneumoniae subsp pneumoniae KPNIH2, version 2.01: 7 reactions and 11 genes.
Reactions are grouped by the subsystem they have in other AGORA2 strains.

1. Acetyl-CoA:cortisol O-acetyltransferase
   Acetyl-CoA + cortisol <=> Coenzyme A + Hydrocortisone acetate  (cytoplasm)
   Genes: WP_002922426.1

2. 5alpha-cholestan-3-one:NADP+ delta7-oxidoreductase
   5alpha-Cholestan-3-one + Nicotinamide adenine dinucleotide phosphate <=> 4-Cholesten-3-one + proton + Nicotinamide adenine dinucleotide phosphate - reduced  (cytoplasm)
   Genes: WP_004151234.1

3. 3alpha,7alpha,24-trihydroxy-5beta-cholestanoyl-CoA oxidoreductase (NAD)
   25(S)-trihydroxycoprostanoyl-CoA + Nicotinamide adenine dinucleotide <=> 3a,7a-Dihydroxy-5b-24-oxocholestanoyl-CoA + proton + Nicotinamide adenine dinucleotide - reduced  (cytoplasm)
   Genes: KPNIH2_RS05630 or WP_071526697.1 or KPNIH2_RS26745 or KPNIH2_RS06725

4. cholesterol ester acylhydrolase
   Water + cholesterol ester <=> R total 2 position + cholesterol + proton  (cytoplasm)
   Genes: WP_002914112.1

5. 11-Deoxycorticosterone ketol-isomerase
   11-deoxycorticosterone <=> 20-Hydroxy-3-oxopregn-4-en-21-al  (cytoplasm)
   Genes: WP_002915510.1 or KPNIH2_RS13620

6. 20Alpha-Hydroxycholesterol, Hydrogen-Donor:Oxygen Oxidoreductase (17-Alpha-Hydroxylating), EC 1.14.99.9
   20-hydroxycholesterol + proton + Nicotinamide adenine dinucleotide phosphate - reduced + O2 => 17Alpha,20Alpha-Dihydroxycholesterol + Water + Nicotinamide adenine dinucleotide phosphate  (cytoplasm)
   Genes: WP_000105636.1

7. Steryl-Sulfatase, EC 3.1.6.2
   3beta-hydroxyandrost-5-en-17-one 3-sulfate(1-) + Water => 3beta-hydroxyandrost-5-en-17-one + proton + sulfate  (cytoplasm)
   Genes: KPNIH2_RS26190

Subsystem: Steroid metabolism